Glycine, serine and threonine metabolism in an organism or community that the file does not name
Subsystem of Faecalibacterium_0 (cgj-tang/MAMBO_MCMC_run), a genome-scale metabolic model of an organism or community that the file does not name. It holds 14 reactions and 12 genes.
The model file names no subsystems; reactions are grouped by the subsystem or pathway that their identifiers have in BiGG, VMH, KEGG or MetaCyc, so a group may be only a fragment of its pathway.

1. L-Homoserine:NADP+ oxidoreductase (rxn01302_c0), EC 1.1.1.3
   NADP + L-Homoserine ⇌ NADPH + H+ + L-Aspartate4-semialdehyde  (cytosol_0)
   Genes: kb|g.1372.peg.1066

2. L-Homoserine:NAD+ oxidoreductase (rxn01301_c0), EC 1.1.1.3
   NAD + L-Homoserine ⇌ NADH + H+ + L-Aspartate4-semialdehyde  (cytosol_0)
   Genes: kb|g.1372.peg.1066

3. 3-Phosphoserine:2-oxoglutarate aminotransferase (rxn02914_c0), EC 2.6.1.52
   2-Oxoglutarate + phosphoserine ⇌ L-Glutamate + 3-Phosphonooxypyruvate  (cytosol_0)
   Genes: kb|g.1372.peg.2025

4. 3-Phospho-D-glycerate:NAD+ 2-oxidoreductase (rxn01101_c0), EC 1.1.1.95
   NAD + 3-Phosphoglycerate ⇌ NADH + H+ + 3-Phosphonooxypyruvate  (cytosol_0)
   Genes: (kb|g.1372.peg.418) or (kb|g.1372.peg.2073)

5. ATP:L-homoserine O-phosphotransferase (rxn01300_c0), EC 2.7.1.39
   ATP + L-Homoserine ⇌ ADP + O-Phospho-L-homoserine  (cytosol_0)
   Genes: kb|g.1372.peg.1204

6. O-Phospho-L-homoserine phospho-lyase (adding water) (rxn01069_c0), EC 4.2.3.1, 4.2.99.2
   H2O + O-Phospho-L-homoserine → Phosphate + H+ + L-Threonine  (cytosol_0)
   Genes: kb|g.1372.peg.481

7. L-Threonine acetaldehyde-lyase (rxn00541_c0), EC 4.1.2.5
   L-Threonine ⇌ Glycine + Acetaldehyde  (cytosol_0)
   Genes: kb|g.1372.peg.2084

8. L-threonine ammonia-lyase (rxn00737_c0), EC 4.3.1.19
   L-Threonine → NH3 + 2-Oxobutyrate  (cytosol_0)
   Genes: kb|g.1372.peg.2765

9. L-serine ammonia-lyase (rxn00165_c0), EC 4.2.1.13, 4.3.1.17, 4.3.1.19
   L-Serine ⇌ NH3 + Pyruvate  (cytosol_0)
   Genes: (kb|g.1372.peg.516) and unknown gene

10. ATP:L-aspartate 4-phosphotransferase (rxn00337_c0), EC 2.7.2.4
   ATP + L-Aspartate + H+ ⇌ ADP + 4-Phospho-L-aspartate  (cytosol_0)
   Genes: kb|g.1372.peg.1907

11. L-Aspartate-4-semialdehyde:NADP+ oxidoreductase (phosphorylating) (rxn01643_c0), EC 1.2.1.11
   NADPH + 4-Phospho-L-aspartate → NADP + Phosphate + L-Aspartate4-semialdehyde  (cytosol_0)
   Genes: kb|g.1372.peg.117

12. ATP:(R)-glycerate 3-phosphotransferase (rxn01102_c0), EC 2.7.1.31
   ATP + Glycerate ⇌ ADP + 3-Phosphoglycerate  (cytosol_0)
   Genes: kb|g.1372.peg.1351

13. Succinyl-CoA:glycine C-succinyl-transferase(decarboxylating) (rxn00274_c0), EC 2.3.1.29
   CoA + L-2-Amino-acetoacetate → Acetyl-CoA + Glycine  (cytosol_0)
   Genes: unknown gene

14. 1 Aminopropan 2 ol NAD oxidoreductase (rxn02667_c0), EC 1.1.1.75
   NAD + 1-Aminopropan-2-ol → NADH + H+ + Aminoacetone  (cytosol_0)
   Genes: unknown gene